Transport in Escherichia coli (genome 562.61488)
Subsystem of BiGGr 562_61488, a genome-scale metabolic model of Escherichia coli (genome 562.61488). It holds 132 reactions and 106 genes.
The model file names no subsystems; reactions are grouped by the subsystem or pathway that their identifiers have in BiGG, VMH, KEGG or MetaCyc, so a group may be only a fragment of its pathway.

- N-Acetylmuramate [extracellular space] → N-Acetylmuramate [periplasm]. N-acetylmuramate transport via diffusion (extracellular to periplasm), encoded by EEGBOGML_01045 or EEGBOGML_03121 or EEGBOGML_02673 or EEGBOGML_03331.
- N-Acetylmuramate [periplasm] + phosphonatoenolpyruvate [cytosol] → N-acetyl-beta-muramate 6-phosphate [cytosol] + pyruvate [cytosol]. N-acetylmuramate transport via PEP:Pyr PTS (periplasm), encoded by EEGBOGML_03530 and EEGBOGML_03529 and EEGBOGML_03528 and EEGBOGML_03541.
- nitrate [periplasm] + ubiquinol-8 [cytosol] → water [periplasm] + nitrite [periplasm] + ubiquinone-8 [cytosol]. Nitrate reductase (Ubiquinol-8), encoded by EEGBOGML_03320 and EEGBOGML_03317 and EEGBOGML_03319 and EEGBOGML_03321 and EEGBOGML_03318.
- 2 hydron [periplasm] + 3 menaquinol-8 [cytosol] + nitrite [periplasm] → 2 water [periplasm] + 3 menaquinone-8 [cytosol] + ammonium [periplasm]. Nitrite Reductase (Menaquinole-8, periplasm), encoded by EEGBOGML_00384 and EEGBOGML_00385 and EEGBOGML_00386 and EEGBOGML_00387.
- Periplasmic protein disulfide isomerase I (reduced) [periplasm] + menaquinone-8 [cytosol] → Periplasmic protein disulfide isomerase I (oxidized) [periplasm] + menaquinol-8 [cytosol]. DsbA protein reoxidation reaction (anaerobic), encoded by EEGBOGML_02901 and EEGBOGML_00149.
- 2 hydron [cytosol] + menaquinol-8 [cytosol] + nitrate [cytosol] → water [cytosol] + 2 hydron [periplasm] + menaquinone-8 [cytosol] + nitrite [cytosol]. Nitrate reductase (Menaquinol-8) (periplasm), encoded by (EEGBOGML_02607 and EEGBOGML_02606 and EEGBOGML_02608 and EEGBOGML_02609) or (EEGBOGML_02852 and EEGBOGML_02849 and EEGBOGML_02850 and EEGBOGML_02851).
- hydron [periplasm] + thymidine [periplasm] ⇌ hydron [cytosol] + thymidine [cytosol]. thymidine transport in via proton symport (periplasm), encoded by EEGBOGML_03518.
- adenosine [periplasm] + hydron [periplasm] ⇌ adenosine [cytosol] + hydron [cytosol]. adenosine transport in via proton symport (periplasm), encoded by EEGBOGML_03518.
- cytidine [periplasm] + hydron [periplasm] ⇌ cytidine [cytosol] + hydron [cytosol]. cytidine transport in via proton symport (periplasm), encoded by EEGBOGML_03518.
- 2 hydron [cytosol] + nitrate [cytosol] + ubiquinol-8 [cytosol] → water [cytosol] + 2 hydron [periplasm] + nitrite [cytosol] + ubiquinone-8 [cytosol]. Nitrate reductase (Ubiquinol-8) (periplasm), encoded by (EEGBOGML_02607 and EEGBOGML_02606 and EEGBOGML_02608 and EEGBOGML_02609) or (EEGBOGML_02852 and EEGBOGML_02849 and EEGBOGML_02850 and EEGBOGML_02851).
- Coprogen [extracellular space] + hydron [periplasm] → Coprogen [periplasm] + hydron [cytosol]. Coprogen transport via ton system (extracellular), encoded by EEGBOGML_02965 and EEGBOGML_02819 and EEGBOGML_04274 and EEGBOGML_04275.
- ATP(4-) [cytosol] + Coprogen [periplasm] + water [cytosol] → ADP(3-) [cytosol] + Coprogen [cytosol] + hydron [cytosol] + hydrogenphosphate [cytosol]. Coprogen transport via ABC system (periplasm), encoded by EEGBOGML_00914 and EEGBOGML_00916 and EEGBOGML_00915.
- Fe(III)dicitrate [extracellular space] + hydron [periplasm] → Fe(III)dicitrate [periplasm] + hydron [cytosol]. Ferric-dicitrate transport via ton system (extracellular), encoded by EEGBOGML_02819 and EEGBOGML_04274 and EEGBOGML_04275 and EEGBOGML_00622.
- ATP(4-) [cytosol] + Fe(III)dicitrate [periplasm] + water [cytosol] → ADP(3-) [cytosol] + 2 citrate(3-) [cytosol] + iron(3+) [cytosol] + hydron [cytosol] + hydrogenphosphate [cytosol]. Iron transport from ferric-dicitrate via ABC system (periplasm), encoded by EEGBOGML_00618 and EEGBOGML_00619 and EEGBOGML_00620 and EEGBOGML_00621.
- Fe-enterobactin [extracellular space] + hydron [periplasm] → Fe-enterobactin [periplasm] + hydron [cytosol]. Fe-enterobactin transport via ton system (extracellular), encoded by EEGBOGML_01369 and EEGBOGML_02819 and EEGBOGML_04274 and EEGBOGML_04275.
- ATP(4-) [cytosol] + Fe-enterobactin [periplasm] + water [cytosol] → ADP(3-) [cytosol] + Fe-enterobactin [cytosol] + hydron [cytosol] + hydrogenphosphate [cytosol]. Fe-enterobactin transport via ABC system (periplasm), encoded by EEGBOGML_01375 and EEGBOGML_01378 and EEGBOGML_01376 and EEGBOGML_01374.
- Ferroxamine minus Fe(3) [periplasm] + hydron [periplasm] → Ferroxamine minus Fe(3) [extracellular space] + hydron [cytosol]. Ferroxamine (minus Fe3) secretion (to extracellular), no gene assigned.
- Fe(III)hydoxamate, unloaded [periplasm] + hydron [periplasm] → Fe(III)hydoxamate, unloaded [extracellular space] + hydron [cytosol]. Fe(III)hydroxamate unloaded secretion (extracellular), no gene assigned.
- Ferroxamine minus Fe(3) [cytosol] + hydron [periplasm] → Ferroxamine minus Fe(3) [periplasm] + hydron [cytosol]. Ferroxamine (minus Fe3) secretion (to periplasm), no gene assigned.
- Ferrichrome minus Fe(III) [cytosol] + hydron [periplasm] → Ferrichrome minus Fe(III) [periplasm] + hydron [cytosol]. Ferrichrome (minus Fe) secretion (to periplasm), no gene assigned.
- Ferrichrome minus Fe(III) [periplasm] + hydron [periplasm] → Ferrichrome minus Fe(III) [extracellular space] + hydron [cytosol]. Ferrichrome (minus Fe) secretion (to extracellular), no gene assigned.
- 2 hydron [periplasm] + nitrite [periplasm] + 3 ubiquinol-8 [cytosol] → 2 water [periplasm] + ammonium [periplasm] + 3 ubiquinone-8 [cytosol]. Nitrite Reductase (Ubiquinole-8, periplasm), encoded by EEGBOGML_00384 and EEGBOGML_00385 and EEGBOGML_00386 and EEGBOGML_00387.
- N-Acetyl-D-glucosamine(anhydrous)N-Acetylmuramyl-tripeptide [periplasm] + hydron [periplasm] → N-Acetyl-D-glucosamine(anhydrous)N-Acetylmuramyl-tripeptide [cytosol] + hydron [cytosol]. GlcNAc-anhMurNAc tripeptide transport in via proton symport (periplasm), encoded by EEGBOGML_01198.
- N-Acetyl-D-glucosamine(anhydrous)N-Acetylmuramyl-tetrapeptide [periplasm] + hydron [periplasm] → N-Acetyl-D-glucosamine(anhydrous)N-Acetylmuramyl-tetrapeptide [cytosol] + hydron [cytosol]. GlcNAc-anhMurNAc tetrapeptide transport in via proton symport (periplasm), encoded by EEGBOGML_01198.
- N-Acetyl-D-glucosamine(anhydrous)N-Acetylmuramic acid [periplasm] + hydron [periplasm] → N-Acetyl-D-glucosamine(anhydrous)N-Acetylmuramic acid [cytosol] + hydron [cytosol]. GlcNAc-anhMurNAc transport in via proton symport (periplasm), encoded by EEGBOGML_01198.
- Coprogen unloaded (no Fe(III)) [cytosol] + hydron [periplasm] → Coprogen unloaded (no Fe(III)) [periplasm] + hydron [cytosol]. Coprogen unloaded secretion, no gene assigned.
- Coprogen unloaded (no Fe(III)) [periplasm] + hydron [periplasm] → Coprogen unloaded (no Fe(III)) [extracellular space] + hydron [cytosol]. Coprogen unloaded secretion (extracellular), no gene assigned.
- Ferrichrome [extracellular space] + hydron [periplasm] → Ferrichrome [periplasm] + hydron [cytosol]. Ferrichrome transport via ton system (extracellular), encoded by EEGBOGML_02819 and EEGBOGML_04274 and EEGBOGML_04275 and EEGBOGML_00913.
- ATP(4-) [cytosol] + Ferrichrome [periplasm] + water [cytosol] → ADP(3-) [cytosol] + Ferrichrome [cytosol] + hydron [cytosol] + hydrogenphosphate [cytosol]. Ferrichrome transport via ABC system (periplasm), encoded by EEGBOGML_00916 and EEGBOGML_00915 and EEGBOGML_00914.
- Aerobactin [extracellular space] + hydron [periplasm] → Aerobactin [periplasm] + hydron [cytosol]. Aerobactin transport via ton system (extracellular), no gene assigned.
- Aerobactin [periplasm] + ATP(4-) [cytosol] + water [cytosol] → ADP(3-) [cytosol] + Aerobactin [cytosol] + hydron [cytosol] + hydrogenphosphate [cytosol]. Aerobactin transport via ABC system (periplasm), encoded by EEGBOGML_00914 and EEGBOGML_00916 and EEGBOGML_00915.
- Fe(III)hydroxamate [extracellular space] + hydron [periplasm] → Fe(III)hydroxamate [periplasm] + hydron [cytosol]. Fe(III)hydroxamine transport via ton system (extracellular), encoded by EEGBOGML_02819 and EEGBOGML_04274 and EEGBOGML_04275 and EEGBOGML_00913.
- ATP(4-) [cytosol] + Fe(III)hydroxamate [periplasm] + water [cytosol] → ADP(3-) [cytosol] + Fe(III)hydroxamate [cytosol] + hydron [cytosol] + hydrogenphosphate [cytosol]. Ferric-dicitrate transport via ABC system (periplasm), encoded by EEGBOGML_00914 and EEGBOGML_00915 and EEGBOGML_00916.
- Fe(III)hydoxamate, unloaded [cytosol] + hydron [periplasm] → Fe(III)hydoxamate, unloaded [periplasm] + hydron [cytosol]. Fe(III)hydroxamate unloaded secretion, no gene assigned.
- Ferric 2,3-dihydroxybenzoylserine [extracellular space] + hydron [periplasm] → Ferric 2,3-dihydroxybenzoylserine [periplasm] + hydron [cytosol]. Ferric 2,3-dihydroxybenzoylserine transport via ton system (extracellular), encoded by (EEGBOGML_02819 and EEGBOGML_04274 and EEGBOGML_04275 and EEGBOGML_01581) or (EEGBOGML_02819 and EEGBOGML_04274 and EEGBOGML_04275 and EEGBOGML_03266).
- Generic ferrioxamine-Fe-III [extracellular space] + hydron [periplasm] → Generic ferrioxamine-Fe-III [periplasm] + hydron [cytosol]. Ferroxamine transport via ton system (extracellular), encoded by EEGBOGML_00913 and EEGBOGML_02819 and EEGBOGML_04274 and EEGBOGML_04275.
- ATP(4-) [cytosol] + Generic ferrioxamine-Fe-III [periplasm] + water [cytosol] → ADP(3-) [cytosol] + Generic ferrioxamine-Fe-III [cytosol] + hydron [cytosol] + hydrogenphosphate [cytosol]. Ferroxamine transport via ABC system (periplasm), encoded by EEGBOGML_00915 and EEGBOGML_00916 and EEGBOGML_00914.
- 2,3-diaminopropionate [periplasm] + hydron [periplasm] → 2,3-diaminopropionate [cytosol] + hydron [cytosol]. 2,3-diaminopropionate transport in via proton symport, no gene assigned.
- Fusidic acid [periplasm] + hydron [periplasm] → Fusidic acid [extracellular space] + hydron [cytosol]. Fusidic acid transport via TolC system, encoded by (EEGBOGML_01229 and EEGBOGML_04314 and EEGBOGML_01228) or (EEGBOGML_01229 and EEGBOGML_04314 and EEGBOGML_03577).
- Fusidic acid [extracellular space] ⇌ Fusidic acid [periplasm]. Fusidic acid transport via diffusion (extracellular to periplasm), encoded by EEGBOGML_03331 or EEGBOGML_03121 or EEGBOGML_02673 or EEGBOGML_01045.
- hydron [periplasm] + 3H-indole [periplasm] → hydron [cytosol] + 3H-indole [cytosol]. Indole transport via proton symport, irreversible (periplasm), encoded by EEGBOGML_04440.
- hydron [periplasm] + 1-O-methyl-Beta-D-glucuronate [periplasm] → hydron [cytosol] + 1-O-methyl-Beta-D-glucuronate [cytosol]. 1-O-methyl-Beta-D-glucuronate transport via proton symport (periplasm), encoded by EEGBOGML_02411.
- menaquinol-8 [cytosol] + nitrate [periplasm] → water [periplasm] + menaquinone-8 [cytosol] + nitrite [periplasm]. Nitrate reductase (Menaquinol-8) (periplasm), encoded by EEGBOGML_03321 and EEGBOGML_03318 and EEGBOGML_03317.
- L-ascorbic acid [periplasm] + phosphonatoenolpyruvate [cytosol] → L-ascorbate-6-phosphate [cytosol] + pyruvate [cytosol]. L-ascorbate transport via PEP:Pyr PTS (periplasm), encoded by EEGBOGML_00520 and EEGBOGML_00518 and EEGBOGML_03528 and EEGBOGML_03529 and EEGBOGML_00519.
- Maltotriose [extracellular space] → Maltotriose [periplasm]. Maltotriose transport via diffusion (extracellular to periplasm) irreversible, encoded by EEGBOGML_00341.
- ATP(4-) [cytosol] + water [cytosol] + Maltotriose [periplasm] → ADP(3-) [cytosol] + hydron [cytosol] + Maltotriose [cytosol] + hydrogenphosphate [cytosol]. Maltotriose transport via ABC system (periplasm), encoded by EEGBOGML_00339 and EEGBOGML_00340 and EEGBOGML_00338 and EEGBOGML_00337.
- Maltotetraose [extracellular space] → Maltotetraose [periplasm]. MaltotetraoseMaltotriose transport via diffusion (extracellular to periplasm) irreversible, encoded by EEGBOGML_00341.
- ATP(4-) [cytosol] + water [cytosol] + Maltotetraose [periplasm] → ADP(3-) [cytosol] + hydron [cytosol] + Maltotetraose [cytosol] + hydrogenphosphate [cytosol]. Maltotetraose transport via ABC system (periplasm), encoded by EEGBOGML_00338 and EEGBOGML_00337 and EEGBOGML_00339 and EEGBOGML_00340.
- Maltopentaose [extracellular space] → Maltopentaose [periplasm]. MaltopentaoseMaltotriose transport via diffusion (extracellular to periplasm) irreversible, encoded by EEGBOGML_00341.
- ATP(4-) [cytosol] + water [cytosol] + Maltopentaose [periplasm] → ADP(3-) [cytosol] + hydron [cytosol] + Maltopentaose [cytosol] + hydrogenphosphate [cytosol]. Maltopentaose transport via ABC system (periplasm), encoded by EEGBOGML_00340 and EEGBOGML_00337 and EEGBOGML_00338 and EEGBOGML_00339.
- Thiosulfate [extracellular space] ⇌ Thiosulfate [periplasm]. Thiosulfate transport via diffusion (extracellular to periplasm), encoded by EEGBOGML_01045 or EEGBOGML_03121 or EEGBOGML_02673 or EEGBOGML_03331.
- ATP(4-) [cytosol] + water [cytosol] + Thiosulfate [periplasm] → ADP(3-) [cytosol] + hydron [cytosol] + hydrogenphosphate [cytosol] + Thiosulfate [cytosol]. Thiosulfate transport via ABC system (periplasm), encoded by (EEGBOGML_03535 and EEGBOGML_03534 and EEGBOGML_03536 and EEGBOGML_00206) or (EEGBOGML_03534 and EEGBOGML_03537 and EEGBOGML_03536 and EEGBOGML_03535).
- ATP(4-) [cytosol] + water [cytosol] + Cold adapted KDO(2)-lipid (A) [cytosol] → ADP(3-) [cytosol] + hydron [cytosol] + Cold adapted KDO(2)-lipid (A) [periplasm] + hydrogenphosphate [cytosol]. Lipid (cold) A transport via ABC system (periplasm), encoded by EEGBOGML_03136.
- ATP(4-) [cytosol] + water [cytosol] + Cold adapted KDO(2)-lipid (A) [periplasm] → ADP(3-) [cytosol] + hydron [cytosol] + Cold adapted KDO(2)-lipid (A) [extracellular space] + hydrogenphosphate [cytosol]. Cold lipid A transport via ABC system (periplasm to extracellular), encoded by EEGBOGML_00583 and EEGBOGML_00582 and EEGBOGML_04478 and EEGBOGML_04480 and EEGBOGML_04479 and EEGBOGML_00812 and EEGBOGML_01427.
- D-Methionine [extracellular space] ⇌ D-Methionine [periplasm]. D-methionine transport via diffusion (extracellular to periplasm), encoded by EEGBOGML_01045 or EEGBOGML_03121 or EEGBOGML_02673 or EEGBOGML_03331.
- ATP(4-) [cytosol] + water [cytosol] + D-Methionine [periplasm] → ADP(3-) [cytosol] + hydron [cytosol] + D-Methionine [cytosol] + hydrogenphosphate [cytosol]. D-methionine transport via ABC system (periplasm), encoded by EEGBOGML_00961 and EEGBOGML_00962 and EEGBOGML_00960.
- 1,4-alpha-D-glucan [extracellular space] → 1,4-alpha-D-glucan [periplasm]. 1,4-alpha-D-glucan transport via diffusion (extracellular to periplasm) irreversible, encoded by EEGBOGML_00341.
- 1,4-alpha-D-glucan [periplasm] + ATP(4-) [cytosol] + water [cytosol] → 1,4-alpha-D-glucan [cytosol] + ADP(3-) [cytosol] + hydron [cytosol] + hydrogenphosphate [cytosol]. 1,4-alpha-D-glucan transport via ABC system (periplasm), encoded by EEGBOGML_00337 and EEGBOGML_00339 and EEGBOGML_00340 and EEGBOGML_00338.
- L-alanine-D-glutamate-meso-2,6-diaminoheptanedioate-D-alanine [extracellular space] ⇌ L-alanine-D-glutamate-meso-2,6-diaminoheptanedioate-D-alanine [periplasm]. LalaDgluMdapDala (pentapeptide) transport via diffusion (extracellular to periplasm), encoded by EEGBOGML_01045 or EEGBOGML_03121 or EEGBOGML_02673 or EEGBOGML_03331.
- L-alanine-D-glutamate-meso-2,6-diaminoheptanedioate-D-alanine [periplasm] + ATP(4-) [cytosol] + water [cytosol] → L-alanine-D-glutamate-meso-2,6-diaminoheptanedioate-D-alanine [cytosol] + ADP(3-) [cytosol] + hydron [cytosol] + hydrogenphosphate [cytosol]. Tetrapeptide (LalaDgluMdapDala) transport via ABC system (periplasm), encoded by (EEGBOGML_02834 and EEGBOGML_02830 and EEGBOGML_02833 and EEGBOGML_02832 and EEGBOGML_02831) or (EEGBOGML_03291 and EEGBOGML_03295 and EEGBOGML_03292 and EEGBOGML_03294).
- L-alanine-D-glutamate-meso-2,6-diaminoheptanedioate [extracellular space] ⇌ L-alanine-D-glutamate-meso-2,6-diaminoheptanedioate [periplasm]. LalaDgluMdap (tripeptide) transport via diffusion (extracellular to periplasm), encoded by EEGBOGML_01045 or EEGBOGML_03121 or EEGBOGML_02673 or EEGBOGML_03331.
- L-alanine-D-glutamate-meso-2,6-diaminoheptanedioate [periplasm] + ATP(4-) [cytosol] + water [cytosol] → L-alanine-D-glutamate-meso-2,6-diaminoheptanedioate [cytosol] + ADP(3-) [cytosol] + hydron [cytosol] + hydrogenphosphate [cytosol]. Tripeptide (LalaDgluMdap) transport via ABC system (periplasm), encoded by (EEGBOGML_02832 and EEGBOGML_02830 and EEGBOGML_02833 and EEGBOGML_02709 and EEGBOGML_02831) or (EEGBOGML_03291 and EEGBOGML_03295 and EEGBOGML_03292 and EEGBOGML_03294) or (EEGBOGML_02832 and EEGBOGML_02830 and EEGBOGML_02831 and EEGBOGML_02833 and EEGBOGML_02834).
- N-Acetyl-D-glucosamine(anhydrous)N-Acetylmuramic acid [extracellular space] ⇌ N-Acetyl-D-glucosamine(anhydrous)N-Acetylmuramic acid [periplasm]. GlcNAc-anhMurNAc transport via diffusion (extracellular to periplasm), encoded by EEGBOGML_01045 or EEGBOGML_03121 or EEGBOGML_02673 or EEGBOGML_03331.
- Undecaprenyl phosphate-4-amino-4-deoxy-L-arabinose [cytosol] → Undecaprenyl phosphate-4-amino-4-deoxy-L-arabinose [periplasm]. Transport (cytoplasm to periplasm), encoded by EEGBOGML_03382 and EEGBOGML_03381.
- 2-Acyl-sn-glycero-3-phosphoethanolamine (n-C12:0) [periplasm] → 2-Acyl-sn-glycero-3-phosphoethanolamine (n-C12:0) [cytosol]. 2-Acyl-sn-glycero-3-phosphoethanolamine (n-C12:0) transporter via facilitated diffusion (periplasm), encoded by EEGBOGML_03994.
- 2-dodecanoyl-sn-glycerol 3-phosphate [periplasm] → 2-dodecanoyl-sn-glycerol 3-phosphate [cytosol]. 2-Acyl-sn-glycero-3-phosphatidate (n-C12:0) transporter via facilitated diffusion (periplasm), encoded by EEGBOGML_03994.
- 2-Acyl-sn-glycero-3-phosphoglycerol (n-C18:0) [periplasm] → 2-Acyl-sn-glycero-3-phosphoglycerol (n-C18:0) [cytosol]. 2-Acyl-sn-glycero-3-phosphoglycerol (n-C18:0) transporter via facilitated diffusion (periplasm), encoded by EEGBOGML_03994.
- 2-Acyl-sn-glycero-3-phosphoglycerol (n-C14:1) [periplasm] → 2-Acyl-sn-glycero-3-phosphoglycerol (n-C14:1) [cytosol]. 2-Acyl-sn-glycero-3-phosphoglycerol (n-C14:1) transporter via facilitated diffusion (periplasm), encoded by EEGBOGML_03994.
- 2-Acyl-sn-glycero-3-phosphoglycerol (n-C16:1) [periplasm] → 2-Acyl-sn-glycero-3-phosphoglycerol (n-C16:1) [cytosol]. 2-Acyl-sn-glycero-3-phosphoglycerol (n-C16:1) transporter via facilitated diffusion (periplasm), encoded by EEGBOGML_03994.
- 2-Acyl-sn-glycero-3-phosphoglycerol (n-C18:1) [periplasm] → 2-Acyl-sn-glycero-3-phosphoglycerol (n-C18:1) [cytosol]. 2-Acyl-sn-glycero-3-phosphoglycerol (n-C18:1) transporter via facilitated diffusion (periplasm), encoded by EEGBOGML_03994.
- ATP(4-) [cytosol] + water [cytosol] + Phosphatidylglycerol (dihexadec-9-enoyl, n-C16:1) [cytosol] → ADP(3-) [cytosol] + hydron [cytosol] + Phosphatidylglycerol (dihexadec-9-enoyl, n-C16:1) [periplasm] + hydrogenphosphate [cytosol]. Phosphatidylglycerol transport via ABC system (n-C16:1, periplasm), encoded by EEGBOGML_03136.
- ATP(4-) [cytosol] + water [cytosol] + Phosphatidylglycerophosphate (didodecanoyl, n-C12:0) [cytosol] → ADP(3-) [cytosol] + hydron [cytosol] + Phosphatidylglycerophosphate (didodecanoyl, n-C12:0) [periplasm] + hydrogenphosphate [cytosol]. Phosphatidylglycerophosphate transport via ABC system (n-C12:0, periplasm), encoded by EEGBOGML_03136.
- ATP(4-) [cytosol] + water [cytosol] + Phosphatidylglycerophosphate (dihexadec-9-enoyl, n-C16:1) [cytosol] → ADP(3-) [cytosol] + hydron [cytosol] + Phosphatidylglycerophosphate (dihexadec-9-enoyl, n-C16:1) [periplasm] + hydrogenphosphate [cytosol]. Phosphatidylglycerophosphate transport via ABC system (n-C16:1, periplasm), encoded by EEGBOGML_03136.
- ATP(4-) [cytosol] + water [cytosol] + Phosphatidylglycerophosphate (dioctadec-11-enoyl, n-C18:1) [cytosol] → ADP(3-) [cytosol] + hydron [cytosol] + Phosphatidylglycerophosphate (dioctadec-11-enoyl, n-C18:1) [periplasm] + hydrogenphosphate [cytosol]. Phosphatidylglycerophosphate transport via ABC system (n-C18:1, periplasm), encoded by EEGBOGML_03136.
- ATP(4-) [cytosol] + water [cytosol] + 1,2-didodecanoyl-sn-glycerol 3-phosphate [cytosol] → ADP(3-) [cytosol] + hydron [cytosol] + 1,2-didodecanoyl-sn-glycerol 3-phosphate [periplasm] + hydrogenphosphate [cytosol]. Phosphatidate transport via ABC system (n-C12:0, periplasm), encoded by EEGBOGML_03136.
- ATP(4-) [cytosol] + water [cytosol] + 1,2-dioctadec-11-enoyl-sn-glycerol 3-phosphate [cytosol] → ADP(3-) [cytosol] + hydron [cytosol] + 1,2-dioctadec-11-enoyl-sn-glycerol 3-phosphate [periplasm] + hydrogenphosphate [cytosol]. Phosphatidate transport via ABC system (n-C18:1, periplasm), encoded by EEGBOGML_03136.
- 2-Acyl-sn-glycero-3-phosphoglycerol (n-C14:0) [periplasm] → 2-Acyl-sn-glycero-3-phosphoglycerol (n-C14:0) [cytosol]. 2-Acyl-sn-glycero-3-phosphoglycerol (n-C14:0) transporter via facilitated diffusion (periplasm), encoded by EEGBOGML_03994.
- 2-Acyl-sn-glycero-3-phosphoglycerol (n-C16:0) [periplasm] → 2-Acyl-sn-glycero-3-phosphoglycerol (n-C16:0) [cytosol]. 2-Acyl-sn-glycero-3-phosphoglycerol (n-C16:0) transporter via facilitated diffusion (periplasm), encoded by EEGBOGML_03994.
- ATP(4-) [cytosol] + water [cytosol] + Phosphatidylglycerol (dihexadecanoyl, n-C16:0) [cytosol] → ADP(3-) [cytosol] + hydron [cytosol] + Phosphatidylglycerol (dihexadecanoyl, n-C16:0) [periplasm] + hydrogenphosphate [cytosol]. Phosphatidylglycerol transport via ABC system (n-C16:0, periplasm), encoded by EEGBOGML_03136.
- ATP(4-) [cytosol] + water [cytosol] + Phosphatidylglycerophosphate (ditetradecanoyl, n-C14:0) [cytosol] → ADP(3-) [cytosol] + hydron [cytosol] + Phosphatidylglycerophosphate (ditetradecanoyl, n-C14:0) [periplasm] + hydrogenphosphate [cytosol]. Phosphatidylglycerophosphate transport via ABC system (n-C14:0, periplasm), encoded by EEGBOGML_03136.
- Maltohexaose [extracellular space] → Maltohexaose [periplasm]. Maltohexaose transport via diffusion (extracellular to periplasm) irreversible, encoded by EEGBOGML_00341.
- ATP(4-) [cytosol] + water [cytosol] + Maltohexaose [periplasm] → ADP(3-) [cytosol] + hydron [cytosol] + Maltohexaose [cytosol] + hydrogenphosphate [cytosol]. Maltohexaose transport via ABC system (periplasm), encoded by EEGBOGML_00339 and EEGBOGML_00337 and EEGBOGML_00338 and EEGBOGML_00340.
- 2,3-diaminopropionate [extracellular space] ⇌ 2,3-diaminopropionate [periplasm]. 2,3-diaminopropionate transport via diffusion, encoded by EEGBOGML_01045 or EEGBOGML_03121 or EEGBOGML_02673 or EEGBOGML_03331.
- 2 undecaprenyldiphospho-N-acetyl-(N-acetylglucosaminyl)muramoyl-L-alanyl-D-gamma-glutamyl-meso-2,6-diaminopimeloyl-D-alanyl-D-alanine(4-) [cytosol] → 2 hydron [cytosol] + Two linked disacharide pentapeptide murein units (uncrosslinked, middle of chain) [periplasm] + 2 ditrans,polycis-undecaprenyl diphosphate(3-) [cytosol]. Murein polymerizing transglycosylase, encoded by (EEGBOGML_02999 and EEGBOGML_00844 and EEGBOGML_04487) or (EEGBOGML_04663 and EEGBOGML_02999 and EEGBOGML_00844) or (EEGBOGML_03632 and EEGBOGML_02999 and EEGBOGML_00844) or (EEGBOGML_00912 and EEGBOGML_02999 and EEGBOGML_00844).
- Two linked disacharide pentapeptide murein units (uncrosslinked, middle of chain) [periplasm] + undecaprenyldiphospho-N-acetyl-(N-acetylglucosaminyl)muramoyl-L-alanyl-D-gamma-glutamyl-meso-2,6-diaminopimeloyl-D-alanyl-D-alanine(4-) [cytosol] → hydron [cytosol] + Three linked disacharide pentapeptide murein units (uncrosslinked, middle of chain) [periplasm] + ditrans,polycis-undecaprenyl diphosphate(3-) [cytosol]. Murein polymerizing transglycosylase 2 (three linked units), encoded by (EEGBOGML_00912 and EEGBOGML_02999 and EEGBOGML_00844) or (EEGBOGML_02999 and EEGBOGML_00844 and EEGBOGML_04487) or (EEGBOGML_04663 and EEGBOGML_02999 and EEGBOGML_00844) or (EEGBOGML_03632 and EEGBOGML_02999 and EEGBOGML_00844).
- D-glucopyranose [extracellular space] ⇌ D-glucopyranose [periplasm]. glucose transport via diffusion (extracellular to periplasm), encoded by EEGBOGML_01045 or EEGBOGML_03121 or EEGBOGML_02673 or EEGBOGML_03331.
- ATP(4-) [cytosol] + Core oligosaccharide lipid A [cytosol] + water [cytosol] → ADP(3-) [cytosol] + Core oligosaccharide lipid A [periplasm] + hydron [cytosol] + hydrogenphosphate [cytosol]. Core oligosaccharide lipid A transport via ABC system (periplasm), encoded by EEGBOGML_03136.
- ATP(4-) [cytosol] + Core oligosaccharide lipid A [periplasm] + water [cytosol] → ADP(3-) [cytosol] + Core oligosaccharide lipid A [extracellular space] + hydron [cytosol] + hydrogenphosphate [cytosol]. Core oligosaccharide lipid A transport via ABC system (periplasm to extracellular), encoded by EEGBOGML_01427 and EEGBOGML_04479 and EEGBOGML_00583 and EEGBOGML_04480 and EEGBOGML_04478 and EEGBOGML_00812 and EEGBOGML_00582.
- ATP(4-) [cytosol] + water [cytosol] + Phosphatidylethanolamine (ditetradec-7-enoyl, n-C14:1) [cytosol] → ADP(3-) [cytosol] + hydron [cytosol] + Phosphatidylethanolamine (ditetradec-7-enoyl, n-C14:1) [periplasm] + hydrogenphosphate [cytosol]. Phosphatidylethanolamine transport via ABC system (n-C14:1, periplasm), encoded by EEGBOGML_03136.
- ATP(4-) [cytosol] + water [cytosol] + Phosphatidylethanolamine (dihexadec-9enoyl, n-C16:1) [cytosol] → ADP(3-) [cytosol] + hydron [cytosol] + Phosphatidylethanolamine (dihexadec-9enoyl, n-C16:1) [periplasm] + hydrogenphosphate [cytosol]. Phosphatidylethanolamine transport via ABC system (n-C16:1, periplasm), encoded by EEGBOGML_03136.
- ATP(4-) [cytosol] + water [cytosol] + Phosphatidylglycerol (ditetradecanoyl, n-C14:0) [cytosol] → ADP(3-) [cytosol] + hydron [cytosol] + Phosphatidylglycerol (ditetradecanoyl, n-C14:0) [periplasm] + hydrogenphosphate [cytosol]. Phosphatidylglycerol transport via ABC system (n-C14:0, periplasm), encoded by EEGBOGML_03136.
- ATP(4-) [cytosol] + water [cytosol] + Phosphatidylglycerol (ditetradec-7-enoyl, n-C14:1) [cytosol] → ADP(3-) [cytosol] + hydron [cytosol] + Phosphatidylglycerol (ditetradec-7-enoyl, n-C14:1) [periplasm] + hydrogenphosphate [cytosol]. Phosphatidylglycerol transport via ABC system (n-C14:1, periplasm), encoded by EEGBOGML_03136.
- ATP(4-) [cytosol] + water [cytosol] + Phosphatidylglycerol (dioctadecanoyl, n-C18:0) [cytosol] → ADP(3-) [cytosol] + hydron [cytosol] + Phosphatidylglycerol (dioctadecanoyl, n-C18:0) [periplasm] + hydrogenphosphate [cytosol]. Phosphatidylglycerol transport via ABC system (n-C18:0, periplasm), encoded by EEGBOGML_03136.
- ATP(4-) [cytosol] + water [cytosol] + Phosphatidylglycerol (dioctadec-11-enoyl, n-C18:1) [cytosol] → ADP(3-) [cytosol] + hydron [cytosol] + Phosphatidylglycerol (dioctadec-11-enoyl, n-C18:1) [periplasm] + hydrogenphosphate [cytosol]. Phosphatidylglycerol transport via ABC system (n-C18:1, periplasm), encoded by EEGBOGML_03136.
- ATP(4-) [cytosol] + water [cytosol] + Phosphatidylglycerophosphate (ditetradec-7-enoyl, n-C14:1) [cytosol] → ADP(3-) [cytosol] + hydron [cytosol] + Phosphatidylglycerophosphate (ditetradec-7-enoyl, n-C14:1) [periplasm] + hydrogenphosphate [cytosol]. Phosphatidylglycerophosphate transport via ABC system (n-C14:1, periplasm), encoded by EEGBOGML_03136.
- ATP(4-) [cytosol] + water [cytosol] + Phosphatidylglycerophosphate (dihexadecanoyl, n-C16:0) [cytosol] → ADP(3-) [cytosol] + hydron [cytosol] + Phosphatidylglycerophosphate (dihexadecanoyl, n-C16:0) [periplasm] + hydrogenphosphate [cytosol]. Phosphatidylglycerophosphate transport via ABC system (n-C16:0, periplasm), encoded by EEGBOGML_03136.
- ATP(4-) [cytosol] + water [cytosol] + Phosphatidylglycerophosphate (dioctadecanoyl, n-C18:0) [cytosol] → ADP(3-) [cytosol] + hydron [cytosol] + Phosphatidylglycerophosphate (dioctadecanoyl, n-C18:0) [periplasm] + hydrogenphosphate [cytosol]. Phosphatidylglycerophosphate transport via ABC system (n-C18:0, periplasm), encoded by EEGBOGML_03136.
- ATP(4-) [cytosol] + water [cytosol] + Phosphatidylglycerol (didodecanoyl, n-C12:0) [cytosol] → ADP(3-) [cytosol] + hydron [cytosol] + Phosphatidylglycerol (didodecanoyl, n-C12:0) [periplasm] + hydrogenphosphate [cytosol]. Phosphatidylglycerol transport via ABC system (n-C12:0, periplasm), encoded by EEGBOGML_03136.
- ATP(4-) [cytosol] + water [cytosol] + Phosphatidylethanolamine (ditetradecanoyl, n-C14:0) [cytosol] → ADP(3-) [cytosol] + hydron [cytosol] + Phosphatidylethanolamine (ditetradecanoyl, n-C14:0) [periplasm] + hydrogenphosphate [cytosol]. Phosphatidylethanolamine transport via ABC system (n-C14:0, periplasm), encoded by EEGBOGML_03136.
- 2-Acyl-sn-glycero-3-phosphoethanolamine (n-C14:1) [periplasm] → 2-Acyl-sn-glycero-3-phosphoethanolamine (n-C14:1) [cytosol]. 2-Acyl-sn-glycero-3-phosphoethanolamine (n-C14:1) transporter via facilitated diffusion (periplasm), encoded by EEGBOGML_03994.
- 2-Acyl-sn-glycero-3-phosphoethanolamine (n-C16:1) [periplasm] → 2-Acyl-sn-glycero-3-phosphoethanolamine (n-C16:1) [cytosol]. 2-Acyl-sn-glycero-3-phosphoethanolamine (n-C16:1) transporter via facilitated diffusion (periplasm), encoded by EEGBOGML_03994.
- 2-hexadec-9-enoyl-sn-glycerol 3-phosphate [periplasm] → 2-hexadec-9-enoyl-sn-glycerol 3-phosphate [cytosol]. 2-Acyl-sn-glycero-3-phosphatidate (n-C16:1) transporter via facilitated diffusion (periplasm), encoded by EEGBOGML_03994.
- 2-octadec-11-enoyl-sn-glycerol 3-phosphate [periplasm] → 2-octadec-11-enoyl-sn-glycerol 3-phosphate [cytosol]. 2-Acyl-sn-glycero-3-phosphatidate (n-C18:1) transporter via facilitated diffusion (periplasm), encoded by EEGBOGML_03994.
- 2-Acyl-sn-glycero-3-phosphoglycerol (n-C12:0) [periplasm] → 2-Acyl-sn-glycero-3-phosphoglycerol (n-C12:0) [cytosol]. 2-Acyl-sn-glycero-3-phosphoglycerol (n-C12:0) transporter via facilitated diffusion (periplasm), encoded by EEGBOGML_03994.
- ATP(4-) [cytosol] + water [cytosol] + 1,2-ditetradec-7-enoyl-sn-glycerol 3-phosphate [cytosol] → ADP(3-) [cytosol] + hydron [cytosol] + 1,2-ditetradec-7-enoyl-sn-glycerol 3-phosphate [periplasm] + hydrogenphosphate [cytosol]. Phosphatidate transport via ABC system (n-C14:1, periplasm), encoded by EEGBOGML_03136.
- ATP(4-) [cytosol] + water [cytosol] + 1,2-dihexadec-9-enoyl-sn-glycerol 3-phosphate [cytosol] → ADP(3-) [cytosol] + hydron [cytosol] + 1,2-dihexadec-9-enoyl-sn-glycerol 3-phosphate [periplasm] + hydrogenphosphate [cytosol]. Phosphatidate transport via ABC system (n-C16:1, periplasm), encoded by EEGBOGML_03136.
- ATP(4-) [cytosol] + water [cytosol] + 1,2-dioctadecanoyl-sn-glycerol 3-phosphate [cytosol] → ADP(3-) [cytosol] + hydron [cytosol] + 1,2-dioctadecanoyl-sn-glycerol 3-phosphate [periplasm] + hydrogenphosphate [cytosol]. Phosphatidate transport via ABC system (n-C18:0, periplasm), encoded by EEGBOGML_03136.
- ATP(4-) [cytosol] + water [cytosol] + Phosphatidylethanolamine (didodecanoyl, n-C12:0) [cytosol] → ADP(3-) [cytosol] + hydron [cytosol] + Phosphatidylethanolamine (didodecanoyl, n-C12:0) [periplasm] + hydrogenphosphate [cytosol]. Phosphatidylethanolamine transport via ABC system (n-C12:0, periplasm), encoded by EEGBOGML_03136.
- Periplasmic protein disulfide isomerase I (reduced) [periplasm] + ubiquinone-8 [cytosol] → Periplasmic protein disulfide isomerase I (oxidized) [periplasm] + ubiquinol-8 [cytosol]. DsbA protein reoxidation reaction (aerobic), encoded by EEGBOGML_02901 and EEGBOGML_00149.
- Protein disulfide isomerase II (oxidized) [periplasm] + Fused thiol:disulfide interchange protein (reduced) [cytosol] → Protein disulfide isomerase II (reduced) [periplasm] + Fused thiol:disulfide interchange protein (oxidized) [cytosol]. Thiol:disulfide reductase (DsbC), encoded by EEGBOGML_04039 and EEGBOGML_00454.
- 2-Acyl-sn-glycero-3-phosphoethanolamine (n-C18:1) [periplasm] → 2-Acyl-sn-glycero-3-phosphoethanolamine (n-C18:1) [cytosol]. 2-Acyl-sn-glycero-3-phosphoethanolamine (n-C18:1) transporter via facilitated diffusion (periplasm), encoded by EEGBOGML_03994.
- 2-tetradecanoyl-sn-glycerol 3-phosphate [periplasm] → 2-tetradecanoyl-sn-glycerol 3-phosphate [cytosol]. 2-Acyl-sn-glycero-3-phosphatidate (n-C14:0) transporter via facilitated diffusion (periplasm), encoded by EEGBOGML_03994.
- 2-hexadecanoyl-sn-glycerol 3-phosphate [periplasm] → 2-hexadecanoyl-sn-glycerol 3-phosphate [cytosol]. 2-Acyl-sn-glycero-3-phosphatidate (n-C16:0) transporter via facilitated diffusion (periplasm), encoded by EEGBOGML_03994.
- 2-octadecanoyl-sn-glycerol 3-phosphate [periplasm] → 2-octadecanoyl-sn-glycerol 3-phosphate [cytosol]. 2-Acyl-sn-glycero-3-phosphatidate (n-C18:0) transporter via facilitated diffusion (periplasm), encoded by EEGBOGML_03994.
- 2-tetradec-7-enoyl-sn-glycerol 3-phosphate [periplasm] → 2-tetradec-7-enoyl-sn-glycerol 3-phosphate [cytosol]. 2-Acyl-sn-glycero-3-phosphatidate (n-C14:1) transporter via facilitated diffusion (periplasm), encoded by EEGBOGML_03994.
- ATP(4-) [cytosol] + water [cytosol] + Phosphatidylethanolamine (dioctadec-11-enoyl, n-C18:1) [cytosol] → ADP(3-) [cytosol] + hydron [cytosol] + Phosphatidylethanolamine (dioctadec-11-enoyl, n-C18:1) [periplasm] + hydrogenphosphate [cytosol]. Phosphatidylethanolamine transport via ABC system (n-C18:1, periplasm), encoded by EEGBOGML_03136.
- Fused thiol:disulfide interchange protein (reduced) [cytosol] + Periplasmic disulfide isomerase/thiol-disulphide oxidase (oxidized) [periplasm] → Fused thiol:disulfide interchange protein (oxidized) [cytosol] + Periplasmic disulfide isomerase/thiol-disulphide oxidase (reduced) [periplasm]. Thiol:disulfide reductase (DsbG), encoded by EEGBOGML_01391 and EEGBOGML_00454.
- 4-Amino-4-deoxy-L-arabinose modified core oligosaccharide lipid A [periplasm] + ATP(4-) [cytosol] + water [cytosol] → 4-Amino-4-deoxy-L-arabinose modified core oligosaccharide lipid A [extracellular space] + ADP(3-) [cytosol] + hydron [cytosol] + hydrogenphosphate [cytosol]. Arabinose modified core oligosaccharide lipid A transport via ABC system (periplasm to extracellular), encoded by EEGBOGML_00583 and EEGBOGML_00582 and EEGBOGML_04478 and EEGBOGML_04480 and EEGBOGML_04479 and EEGBOGML_00812 and EEGBOGML_01427.
- ATP(4-) [cytosol] + (enterobacterial common antigen)x4 core oligosaccharide lipid A [periplasm] + water [cytosol] → ADP(3-) [cytosol] + (enterobacterial common antigen)x4 core oligosaccharide lipid A [extracellular space] + hydron [cytosol] + hydrogenphosphate [cytosol]. Enterobacterial common antigen (x4) core oligosaccharide lipid A transport via ABC system (periplasm to extracellular), encoded by EEGBOGML_00583 and EEGBOGML_00582 and EEGBOGML_04478 and EEGBOGML_04480 and EEGBOGML_04479 and EEGBOGML_00812 and EEGBOGML_01427.
- ATP(4-) [cytosol] + Core oligosaccharide lipid A diphosphate [periplasm] + water [cytosol] → ADP(3-) [cytosol] + Core oligosaccharide lipid A diphosphate [extracellular space] + hydron [cytosol] + hydrogenphosphate [cytosol]. Core oligosaccharide lipid A diphosphate transport via ABC system (periplasm to extracellular), encoded by EEGBOGML_00583 and EEGBOGML_00582 and EEGBOGML_04478 and EEGBOGML_04480 and EEGBOGML_04479 and EEGBOGML_00812 and EEGBOGML_01427.
- ATP(4-) [cytosol] + 2-3-dihydroxybenzoylserine trimer-Fe-III [periplasm] + water [cytosol] → ADP(3-) [cytosol] + 2-3-dihydroxybenzoylserine trimer-Fe-III [cytosol] + hydron [cytosol] + hydrogenphosphate [cytosol]. 23dhbsz3 Fe III transport via ABC system periplasm, encoded by EEGBOGML_01374 and EEGBOGML_01375 and EEGBOGML_01376 and EEGBOGML_01378.
- Flavin adenine dinucleotide oxidized [cytosol] → Flavin adenine dinucleotide oxidized [periplasm]. FAD transporter, periplasm, encoded by EEGBOGML_01873.
- Flavin adenine dinucleotide oxidized [periplasm] ⇌ Flavin adenine dinucleotide oxidized [extracellular space]. FAD transport, outer membrane, encoded by EEGBOGML_01045 or EEGBOGML_03331 or EEGBOGML_02673 or EEGBOGML_03121.
- 1-O-methyl-Beta-D-glucuronate [extracellular space] ⇌ 1-O-methyl-Beta-D-glucuronate [periplasm]. 1-O-methyl-Beta-D-glucuronate via diffusion (extracellular), encoded by EEGBOGML_02673 or EEGBOGML_01045 or EEGBOGML_03331 or EEGBOGML_03121.
- FMN [cytosol] → FMN [periplasm]. FMN transporter, periplasm, encoded by EEGBOGML_01873.
- FMN [periplasm] ⇌ FMN [extracellular space]. FMN transport, outer membrane, encoded by EEGBOGML_03121 or EEGBOGML_01045 or EEGBOGML_03331 or EEGBOGML_02673.
- manganese(2+) [cytosol] → manganese(2+) [periplasm]. manganese transport in via permease (no H+), encoded by EEGBOGML_02152.
- ATP(4-) [cytosol] + water [cytosol] + (O16 antigen)x4 core oligosaccharide lipid A [periplasm] → ADP(3-) [cytosol] + hydron [cytosol] + (O16 antigen)x4 core oligosaccharide lipid A [extracellular space] + hydrogenphosphate [cytosol]. O16 antigen (x4) core oligosaccharide lipid A transport via ABC system (periplasm to extracellular), encoded by EEGBOGML_00583 and EEGBOGML_00582 and EEGBOGML_04478 and EEGBOGML_04480 and EEGBOGML_04479 and EEGBOGML_00812 and EEGBOGML_01427.
- ATP(4-) [cytosol] + Phosphoethanolamine KDO(2)-lipid (A) [periplasm] + water [cytosol] → ADP(3-) [cytosol] + Phosphoethanolamine KDO(2)-lipid (A) [extracellular space] + hydron [cytosol] + hydrogenphosphate [cytosol]. Phosphoethanolamine lipid A transport via ABC system (periplasm to extracellular), encoded by EEGBOGML_00583 and EEGBOGML_00582 and EEGBOGML_04478 and EEGBOGML_04480 and EEGBOGML_04479 and EEGBOGML_00812 and EEGBOGML_01427.
- O16 antigen undecaprenyl diphosphate [cytosol] → O16 antigen undecaprenyl diphosphate [periplasm]. O16 antigen (flippase, cytoplasm to periplasm), encoded by GAP.
- Poly-?-1,6-N-acetyl-D-glucosamine [cytosol] → Poly-?-1,6-N-acetyl-D-glucosamine [periplasm]. Transport of poly-?-1,6-N-acetyl-D-glucosamine (poly-?-1,6-N-acetyl-D-glucosamine synthase), encoded by GAP.
- 1' Phosphoethanolamin lipidIVa [periplasm] → Periplasmic lipid A binding protein [periplasm] + 1' Phosphoethanolamin lipidIVa [extracellular space]. Phosphoethanolamine lipid IVa transport via vector periplasm to extracellular, encoded by EEGBOGML_02658 and EEGBOGML_04060.